EMBL GEMs Rahnella aquatilis HX2: Tyrosine, Tryptophan, and Phenylalanine Metabolism
Organism: Rahnella aquatilis HX2
21 reactions and 33 genes.
The model file names no subsystems; reactions are grouped by the subsystem or pathway that their identifiers have in BiGG, VMH, KEGG or MetaCyc, so a group may be only a fragment of its pathway.

1. 3-deoxy-D-arabino-heptulosonate 7-phosphate synthetase (DDPA), EC 2.5.1.54
   D-Erythrose 4-phosphate + H2O + Phosphoenolpyruvate → 2-Dehydro-3-deoxy-D-arabino-heptonate 7-phosphate + Phosphate  (cytosol)
   Genes: WP_013574062.1 or WP_013576109.1 or WP_015690249.1

2. 3-dehydroquinate synthase (DHQS), EC 4.2.3.4
   2-Dehydro-3-deoxy-D-arabino-heptonate 7-phosphate → 3-Dehydroquinate + Phosphate  (cytosol)
   Genes: WP_013573616.1

3. 3-dehydroquinate dehydratase, irreversible (DHQTi), EC 4.2.1.10
   3-Dehydroquinate → 3-Dehydroshikimate + H2O  (cytosol)
   Genes: WP_013577295.1 or WP_015690079.1

4. Shikimate dehydrogenase (SHK3Dr), EC 1.1.1.282
   3-Dehydroshikimate + H+ + Nicotinamide adenine dinucleotide phosphate - reduced ⇌ Nicotinamide adenine dinucleotide phosphate + Shikimate  (cytosol)
   Genes: WP_013573719.1 or WP_013576922.1

5. Shikimate kinase (SHKK), EC 2.7.1.71
   ATP + Shikimate → ADP + H+ + Shikimate 5-phosphate  (cytosol)
   Genes: WP_013576694.1 or WP_014333540.1

6. 3-phosphoshikimate 1-carboxyvinyltransferase (PSCVT), EC 2.5.1.19
   Phosphoenolpyruvate + Shikimate 5-phosphate ⇌ 5-O-(1-Carboxyvinyl)-3-phosphoshikimate + Phosphate  (cytosol)
   Genes: WP_013574832.1

7. Chorismate synthase (CHORS), EC 4.2.3.5
   5-O-(1-Carboxyvinyl)-3-phosphoshikimate → Chorismate + Phosphate  (cytosol)
   Genes: WP_013574539.1

8. Anthranilate synthase (ANS), EC 4.1.3.27
   Chorismate + L-Glutamine → Anthranilate + L-Glutamate + H+ + Pyruvate  (cytosol)
   Genes: WP_015689420.1 or (WP_013575924.1 and WP_013575926.1)

9. Anthranilate phosphoribosyltransferase (ANPRT), EC 2.4.2.18
   Anthranilate + 5-Phospho-alpha-D-ribose 1-diphosphate → Diphosphate + N-(5-Phospho-D-ribosyl)anthranilate  (cytosol)
   Genes: WP_013574674.1 or WP_013575926.1

10. Phosphoribosylanthranilate isomerase (irreversible) (PRAIi), EC 5.3.1.24
   N-(5-Phospho-D-ribosyl)anthranilate → 1-(2-Carboxyphenylamino)-1-deoxy-D-ribulose 5-phosphate  (cytosol)
   Genes: WP_013575927.1

11. Indole-3-glycerol-phosphate synthase (IGPS), EC 4.1.1.48
   1-(2-Carboxyphenylamino)-1-deoxy-D-ribulose 5-phosphate + H+ → C'-(3-Indolyl)-glycerol 3-phosphate + CO2 + H2O  (cytosol)
   Genes: WP_013575927.1

12. Tryptophan synthase (indoleglycerol phosphate) (TRPS1), EC 4.2.1.20
   C'-(3-Indolyl)-glycerol 3-phosphate + L-Serine → Glyceraldehyde 3-phosphate + H2O + L-Tryptophan  (cytosol)
   Genes: WP_013575928.1 and WP_013575929.1

13. Tryptophan synthase (indoleglycerol phosphate) (TRPS3), EC 4.2.1.20
   C'-(3-Indolyl)-glycerol 3-phosphate → Glyceraldehyde 3-phosphate + Indole  (cytosol)
   Genes: WP_013575928.1 and WP_013575929.1

14. Tryptophan synthase (indole) (TRPS2), EC 4.2.1.20
   Indole + L-Serine → H2O + L-Tryptophan  (cytosol)
   Genes: WP_013575928.1 and WP_013575929.1

15. Phenylalanine transaminase (PHETA1), EC 2.6.1.9
   2-Oxoglutarate + L-Phenylalanine ⇌ L-Glutamate + Phenylpyruvate  (cytosol)
   Genes: WP_013574274.1 or WP_013574853.1 or WP_013574982.1 or WP_013575060.1 or WP_013577357.1 or WP_013577546.1 or WP_015689923.1 or WP_015690101.1 or WP_015690386.1 or WP_049804350.1

16. Tyrosine transaminase (TYRTA), EC 2.6.1.1, 2.6.1.5, 2.6.1.57
   2-Oxoglutarate + L-Tyrosine ⇌ 3-(4-Hydroxyphenyl)pyruvate + L-Glutamate  (cytosol)
   Genes: WP_013574274.1 or WP_013574853.1 or WP_013574982.1 or WP_013577357.1 or WP_015689923.1 or WP_015690101.1 or WP_015690386.1 or WP_049804350.1

17. Chorismate mutase (CHORM), EC 5.4.99.5
   Chorismate → Prephenate  (cytosol)
   Genes: WP_013574063.1 or WP_013574064.1

18. Prephenate dehydrogenase (PPND), EC 1.3.1.12
   Nicotinamide adenine dinucleotide + Prephenate → 3-(4-Hydroxyphenyl)pyruvate + CO2 + Nicotinamide adenine dinucleotide - reduced  (cytosol)
   Genes: WP_013574063.1

19. Prephenate dehydratase (PPNDH), EC 4.2.1.91
   H+ + Prephenate → CO2 + H2O + Phenylpyruvate  (cytosol)
   Genes: WP_013574064.1

20. Indole 3 pyruvate decarboxylase (INDPYRD), EC 4.1.1.74
   H+ + Indolepyruvate ⇌ CO2 + Indole 3 acetaldehyde  (cytosol)
   Genes: WP_013574453.1

21. Phospho-L-tyrosine phosphatase (periplasmic) (TYRPpp)
   H2O + Phosphotyrosine → Phosphate + L-Tyrosine  (periplasm)
   Genes: WP_015690236.1